Pentose phosphate pathway in Lachnospiraceae bacterium hRUG904 / Clostridiales bacterium RUG495 / [Clostridium] sp. CAG:127 (metagenomic species pangenome msp_0039)
Subsystem of Gut microbiome atlas model msp_0039, a genome-scale metabolic model of Lachnospiraceae bacterium hRUG904 / Clostridiales bacterium RUG495 / [Clostridium] sp. CAG:127 (metagenomic species pangenome msp_0039). It holds 15 reactions.
The model file names no subsystems; reactions are grouped by the subsystem or pathway that their identifiers have in BiGG, VMH, KEGG or MetaCyc, so a group may be only a fragment of its pathway.

1. ATP:D-ribose 5-phosphotransferase (rxn00772), EC 2.7.1.15
   ATP + D-Ribose -> ADP + ribose-5-phosphate  (cytosol)

2. ATP:D-ribose-5-phosphate pyrophosphotransferase (rxn00770), EC 2.7.6.1
   ATP + ribose-5-phosphate -> AMP + PRPP  (cytosol)

3. D-Ribose-5-phosphate ketol-isomerase (rxn00777), EC 5.3.1.6
   ribose-5-phosphate <-> D-Ribulose5-phosphate  (cytosol)

4. D-Ribulose-5-phosphate 3-epimerase (rxn01116), EC 5.1.3.1
   D-Ribulose5-phosphate <-> D-Xylulose5-phosphate  (cytosol)

5. D-Ribose 1,5-phosphomutase (rxn00778), EC 5.4.2.2, 5.4.2.7
   Ribose 1-phosphate <-> ribose-5-phosphate  (cytosol)

6. beta-D-Glucose:NAD+ 1-oxoreductase (rxn01108), EC 1.1.1.47
   NAD + beta-D-Glucose <-> NADH + H+ + Gluconolactone  (cytosol)

7. beta-D-Glucose:NADP+ 1-oxoreductase (rxn01109), EC 1.1.1.47
   NADP + beta-D-Glucose <-> NADPH + H+ + Gluconolactone  (cytosol)

8. ATP:2-dehydro-3-deoxy-D-gluconate 6-phosphotransferase (rxn01123), EC 2.7.1.45
   ATP + 2-keto-3-deoxygluconate -> ADP + 2-Keto-3-deoxy-6-phosphogluconate  (cytosol)

9. D-gluconate:NADP+ oxidoreductase (rxn01277), EC 1.1.1.215
   NADPH + H+ + 2-Dehydro-D-gluconate -> NADP + GLCN  (cytosol)

10. 6-Phospho-D-glucono-1,5-lactone lactonohydrolase (rxn01476), EC 3.1.1.31
   H2O + 6-phospho-D-glucono-1-5-lactone -> H+ + 6-Phospho-D-gluconate  (cytosol)

11. 2-Deoxy-D-ribose 1-phosphate 1,5-phosphomutase (rxn01986), EC 5.4.2.7
   deoxyribose-1-phosphate <-> deoxyribose-5-phosphate  (cytosol)

12. 2-Deoxy-D-ribose-5-phosphate acetaldehyde-lyase (rxn00784), EC 4.1.2.4
   deoxyribose-5-phosphate <-> Acetaldehyde + Glyceraldehyde3-phosphate  (cytosol)

13. Sedoheptulose-7-phosphate:D-glyceraldehyde-3-phosphate (rxn01200), EC 2.2.1.1
   Glyceraldehyde3-phosphate + Sedoheptulose7-phosphate -> ribose-5-phosphate + D-Xylulose5-phosphate  (cytosol)

14. Deoxyribokinase (rxn01987), EC 2.7.1.15
   ADP + deoxyribose-5-phosphate <-> ATP + Thyminose  (cytosol)

15. glycerate kinase (rxn08647), EC 2.7.1.31
   ATP + Glycerate -> ADP + 2-Phospho-D-glycerate  (cytosol)